One subsystem of EMBL GEMs Coprococcus comes ATCC 27758, a genome-scale metabolic model of Coprococcus comes ATCC 27758: 69 reactions and 11 genes.
The model file names no subsystems; reactions are grouped by the subsystem or pathway that their identifiers have in BiGG, VMH, KEGG or MetaCyc, so a group may be only a fragment of its pathway.

reaction | equation | compartment | EC | gene rule | PMID
Aldose reductase (acetol) | Acetol + H+ + Nicotinamide adenine dinucleotide - reduced → (R)-Propane-1,2-diol + Nicotinamide adenine dinucleotide | cytosol | - | NQ556_RS14135 | -
Lysophospholipase L2 (2-acylglycerophosphotidate, n-C14:0) | 2-tetradecanoyl-sn-glycerol 3-phosphate + H2O → Glycerol 3-phosphate + 2 H+ + Tetradecanoate (n-C14:0) | cytosol | 3.1.1.5 | NQ556_RS03700 | -
Glycerol-3-phosphate acyltransferase (C12:0) | Dodecanoyl-ACP (n-C12:0ACP) + Glycerol 3-phosphate → 1-dodecanoyl-sn-glycerol 3-phosphate + Acyl carrier protein | cytosol | 2.3.1.15 | - | -
1-tetradecanoyl-sn-glycerol 3-phosphate O-acyltransferase (n-C12:0) | 1-dodecanoyl-sn-glycerol 3-phosphate + Dodecanoyl-ACP (n-C12:0ACP) → Acyl carrier protein + 1,2-didodecanoyl-sn-glycerol 3-phosphate | cytosol | 2.3.1.51 | NQ556_RS15235 | -
CDP-diacylglycerol synthetase (n-C12:0) | CTP + H+ + 1,2-didodecanoyl-sn-glycerol 3-phosphate → CDP-1,2-didodecanoylglycerol + Diphosphate | cytosol | 2.7.7.41 | NQ556_RS06650 | -
Phosphatidylserine syntase (n-C12:0) | CDP-1,2-didodecanoylglycerol + L-Serine → CMP + H+ + Phosphatidylserine (didodecanoyl, n-C12:0) | cytosol | 2.7.8.8 | NQ556_RS02860 | -
Phosphatidylserine decarboxylase (n-C12:0) | H+ + Phosphatidylserine (didodecanoyl, n-C12:0) → CO2 + Phosphatidylethanolamine (didodecanoyl, n-C12:0) | cytosol | 4.1.1.65 | WP_008372639.1 | -
Glycerol-3-phosphate acyltransferase (C14:0) | Glycerol 3-phosphate + Myristoyl-ACP (n-C14:0ACP) → 1-tetradecanoyl-sn-glycerol 3-phosphate + Acyl carrier protein | cytosol | 2.3.1.15 | - | -
1-tetradecanoyl-sn-glycerol 3-phosphate O-acyltransferase (n-C14:0) | 1-tetradecanoyl-sn-glycerol 3-phosphate + Myristoyl-ACP (n-C14:0ACP) → Acyl carrier protein + 1,2-ditetradecanoyl-sn-glycerol 3-phosphate | cytosol | 2.3.1.51 | NQ556_RS15235 | -
CDP-diacylglycerol synthetase (n-C14:0) | CTP + H+ + 1,2-ditetradecanoyl-sn-glycerol 3-phosphate → CDP-1,2-ditetradecanoylglycerol + Diphosphate | cytosol | 2.7.7.41 | NQ556_RS06650 | -
Phosphatidylglycerol synthase (n-C14:0) | CDP-1,2-ditetradecanoylglycerol + Glycerol 3-phosphate → CMP + H+ + Phosphatidylglycerophosphate (ditetradecanoyl, n-C14:0) | cytosol | - | NQ556_RS02180 or pgsA | -
Phosphatidylserine syntase (n-C14:0) | CDP-1,2-ditetradecanoylglycerol + L-Serine → CMP + H+ + Phosphatidylserine (ditetradecanoyl, n-C14:0) | cytosol | - | NQ556_RS02860 | -
Phosphatidylserine decarboxylase (n-C14:0) | H+ + Phosphatidylserine (ditetradecanoyl, n-C14:0) → CO2 + Phosphatidylethanolamine (ditetradecanoyl, n-C14:0) | cytosol | - | WP_008372639.1 | -
Glycerol-3-phosphate acyltransferase (C14:1) | Glycerol 3-phosphate + Cis-tetradec-7-enoyl-[acyl-carrier protein] (n-C14:1) → 1-tetradec-7-enoyl-sn-glycerol 3-phosphate + Acyl carrier protein | cytosol | 2.3.1.15 | - | -
1-tetradec-7-enoyl-sn-glycerol 3-phosphate O-acyltransferase (n-C14:1) | 1-tetradec-7-enoyl-sn-glycerol 3-phosphate + Cis-tetradec-7-enoyl-[acyl-carrier protein] (n-C14:1) → Acyl carrier protein + 1,2-ditetradec-7-enoyl-sn-glycerol 3-phosphate | cytosol | 2.3.1.51 | - | -
Glycerol-3-phosphate acyltransferase (C16:0) | Glycerol 3-phosphate + Palmitoyl-ACP (n-C16:0ACP) → 1-hexadecanoyl-sn-glycerol 3-phosphate + Acyl carrier protein | cytosol | 2.3.1.15 | - | -
1-hexadecanoyl-sn-glycerol 3-phosphate O-acyltransferase (n-C16:0) | 1-hexadecanoyl-sn-glycerol 3-phosphate + Palmitoyl-ACP (n-C16:0ACP) → Acyl carrier protein + 1,2-dihexadecanoyl-sn-glycerol 3-phosphate | cytosol | 2.3.1.51 | NQ556_RS15235 | -
CDP-diacylglycerol synthetase (n-C16:0) | CTP + H+ + 1,2-dihexadecanoyl-sn-glycerol 3-phosphate → CDP-1,2-dihexadecanoylglycerol + Diphosphate | cytosol | 2.7.7.41 | NQ556_RS06650 | -
Phosphatidylserine syntase (n-C16:0) | CDP-1,2-dihexadecanoylglycerol + L-Serine → CMP + H+ + Phosphatidylserine (dihexadecanoyl, n-C16:0) | cytosol | 2.7.8.8 | NQ556_RS02860 | -
Phosphatidylserine decarboxylase (n-C16:0) | H+ + Phosphatidylserine (dihexadecanoyl, n-C16:0) → CO2 + Phosphatidylethanolamine (dihexadecanoyl, n-C16:0) | cytosol | 4.1.1.65 | WP_008372639.1 | -
Glycerol-3-phosphate acyltransferase (C16:1) | Glycerol 3-phosphate + Cis-hexadec-9-enoyl-[acyl-carrier protein] (n-C16:1) → 1-hexadec-9-enoyl-sn-glycerol 3-phosphate + Acyl carrier protein | cytosol | 2.3.1.15 | - | -
1-hexadec-7-enoyl-sn-glycerol 3-phosphate O-acyltransferase (n-C16:1) | 1-hexadec-9-enoyl-sn-glycerol 3-phosphate + Cis-hexadec-9-enoyl-[acyl-carrier protein] (n-C16:1) → Acyl carrier protein + 1,2-dihexadec-9-enoyl-sn-glycerol 3-phosphate | cytosol | 2.3.1.51 | NQ556_RS15235 | -
CDP-diacylglycerol synthetase (n-C16:1) | CTP + H+ + 1,2-dihexadec-9-enoyl-sn-glycerol 3-phosphate → CDP-1,2-dihexadec-9-enoylglycerol + Diphosphate | cytosol | 2.7.7.41 | NQ556_RS06650 | -
Phosphatidylserine syntase (n-C16:1) | CDP-1,2-dihexadec-9-enoylglycerol + L-Serine → CMP + H+ + Phosphatidylserine (dihexadec-9-enoyl, n-C16:1) | cytosol | 2.7.8.8 | NQ556_RS02860 | -
Phosphatidylserine decarboxylase (n-C16:1) | H+ + Phosphatidylserine (dihexadec-9-enoyl, n-C16:1) → CO2 + Phosphatidylethanolamine (dihexadec-9enoyl, n-C16:1) | cytosol | 4.1.1.65 | WP_008372639.1 | -
Glycerol-3-phosphate acyltransferase (C18:0) | Glycerol 3-phosphate + Octadecanoyl-ACP (n-C18:0ACP) → 1-octadecanoyl-sn-glycerol 3-phosphate + Acyl carrier protein | cytosol | 2.3.1.15 | - | -
1-octadecanoyl-sn-glycerol 3-phosphate O-acyltransferase (n-C18:0) | 1-octadecanoyl-sn-glycerol 3-phosphate + Octadecanoyl-ACP (n-C18:0ACP) → Acyl carrier protein + 1,2-dioctadecanoyl-sn-glycerol 3-phosphate | cytosol | 2.3.1.51 | NQ556_RS15235 | -
CDP-diacylglycerol synthetase (n-C18:0) | CTP + H+ + 1,2-dioctadecanoyl-sn-glycerol 3-phosphate → CDP-1,2-dioctadecanoylglycerol + Diphosphate | cytosol | 2.7.7.41 | NQ556_RS06650 | -
Phosphatidylglycerol synthase (n-C18:0) | CDP-1,2-dioctadecanoylglycerol + Glycerol 3-phosphate → CMP + H+ + Phosphatidylglycerophosphate (dioctadecanoyl, n-C18:0) | cytosol | 2.7.8.5 | NQ556_RS02180 or pgsA | -
Phosphatidylglycerol phosphate phosphatase (n-C18:0) | H2O + Phosphatidylglycerophosphate (dioctadecanoyl, n-C18:0) → Phosphatidylglycerol (dioctadecanoyl, n-C18:0) + Phosphate | cytosol | 3.1.3.27 | - | -
Phosphatidylserine syntase (n-C18:0) | CDP-1,2-dioctadecanoylglycerol + L-Serine → CMP + H+ + Phosphatidylserine (dioctadecanoyl, n-C18:0) | cytosol | 2.7.8.8 | NQ556_RS02860 | -
Phosphatidylserine decarboxylase (n-C18:0) | H+ + Phosphatidylserine (dioctadecanoyl, n-C18:0) → CO2 + Phosphatidylethanolamine (dioctadecanoyl, n-C18:0) | cytosol | 4.1.1.65 | WP_008372639.1 | -
Glycerol-3-phosphate acyltransferase (C18:1) | Glycerol 3-phosphate + Cis-octadec-11-enoyl-[acyl-carrier protein] (n-C18:1) → 1-octadec-11-enoyl-sn-glycerol 3-phosphate + Acyl carrier protein | cytosol | 2.3.1.15 | - | -
1-octadec-7-enoyl-sn-glycerol 3-phosphate O-acyltransferase (n-C18:1) | 1-octadec-11-enoyl-sn-glycerol 3-phosphate + Cis-octadec-11-enoyl-[acyl-carrier protein] (n-C18:1) → Acyl carrier protein + 1,2-dioctadec-11-enoyl-sn-glycerol 3-phosphate | cytosol | 2.3.1.51 | NQ556_RS15235 | -
CDP-diacylglycerol synthetase (n-C18:1) | CTP + H+ + 1,2-dioctadec-11-enoyl-sn-glycerol 3-phosphate → CDP-1,2-dioctadec-11-enoylglycerol + Diphosphate | cytosol | 2.7.7.41 | NQ556_RS06650 | -
Phosphatidylserine syntase (n-C18:1) | CDP-1,2-dioctadec-11-enoylglycerol + L-Serine → CMP + H+ + Phosphatidylserine (dioctadec-11-enoyl, n-C18:1) | cytosol | 2.7.8.8 | NQ556_RS02860 | -
Phosphatidylserine decarboxylase (n-C18:1) | H+ + Phosphatidylserine (dioctadec-11-enoyl, n-C18:1) → CO2 + Phosphatidylethanolamine (dioctadec-11-enoyl, n-C18:1) | cytosol | 4.1.1.65 | WP_008372639.1 | -
Glycerol-3-phosphate dehydrogenase (NAD) | Glycerol 3-phosphate + Nicotinamide adenine dinucleotide ⇌ Dihydroxyacetone phosphate + H+ + Nicotinamide adenine dinucleotide - reduced | cytosol | 1.1.1.94 | NQ556_RS10095 | -
2-acyl-glycerophospho-glycerol acyltransferase (n-C14:0) | 2-Acyl-sn-glycero-3-phosphoglycerol (n-C14:0) + ATP + Tetradecanoate (n-C14:0) → AMP + Phosphatidylglycerol (ditetradecanoyl, n-C14:0) + Diphosphate | cytosol | - | - | -
Lysophospholipase L2 (2-acylglycerophosphotidate, n-C14:1) | 2-tetradec-7-enoyl-sn-glycerol 3-phosphate + H2O → Glycerol 3-phosphate + 2 H+ + Tetradecenoate (n-C14:1) | cytosol | 3.1.1.5 | NQ556_RS03700 | -
2-acyl-glycerophospho-glycerol acyltransferase (n-C14:1) | 2-Acyl-sn-glycero-3-phosphoglycerol (n-C14:1) + ATP + Tetradecenoate (n-C14:1) → AMP + Phosphatidylglycerol (ditetradec-7-enoyl, n-C14:1) + Diphosphate | cytosol | - | - | -
Lysophospholipase L2 (2-acylglycerophosphotidate, n-C18:0) | 2-octadecanoyl-sn-glycerol 3-phosphate + H2O → Glycerol 3-phosphate + 2 H+ + Octadecanoate (n-C18:0) | cytosol | 3.1.1.5 | NQ556_RS03700 | -
Lysophospholipase L2 (2-acylglycerophosphoethanolamine, n-C12:0) | 2-Acyl-sn-glycero-3-phosphoethanolamine (n-C12:0) + H2O → Dodecanoate (n-C12:0) + Sn-Glycero-3-phosphoethanolamine + H+ | cytosol | - | NQ556_RS03700 | -
Glycerophosphodiester phosphodiesterase (Glycerophosphoethanolamine) | Sn-Glycero-3-phosphoethanolamine + H2O → Ethanolamine + Glycerol 3-phosphate + H+ | cytosol | 3.1.4.46 | NQ556_RS08065 or WP_081445276.1 | -
Lysophospholipase L2 (2-acylglycerophosphoethanolamine, n-C14:0) | 2-Acyl-sn-glycero-3-phosphoethanolamine (n-C14:0) + H2O → Sn-Glycero-3-phosphoethanolamine + H+ + Tetradecanoate (n-C14:0) | cytosol | - | NQ556_RS03700 | -
Lysophospholipase L2 (2-acylglycerophosphoethanolamine, n-C16:0) | 2-Acyl-sn-glycero-3-phosphoethanolamine (n-C16:0) + H2O → Sn-Glycero-3-phosphoethanolamine + H+ + Hexadecanoate (n-C16:0) | cytosol | 3.1.1.5 | NQ556_RS03700 | -
Lysophospholipase L2 (2-acylglycerophosphoethanolamine, n-C16:1) | 2-Acyl-sn-glycero-3-phosphoethanolamine (n-C16:1) + H2O → Sn-Glycero-3-phosphoethanolamine + H+ + Hexadecenoate (n-C16:1) | cytosol | - | NQ556_RS03700 | -
Lysophospholipase L2 (2-acylglycerophosphoethanolamine, n-C18:0) | 2-Acyl-sn-glycero-3-phosphoethanolamine (n-C18:0) + H2O → Sn-Glycero-3-phosphoethanolamine + H+ + Octadecanoate (n-C18:0) | cytosol | 3.1.1.5 | NQ556_RS03700 | -
Lysophospholipase L2 (2-acylglycerophosphoethanolamine, n-C18:1) | 2-Acyl-sn-glycero-3-phosphoethanolamine (n-C18:1) + H2O → Sn-Glycero-3-phosphoethanolamine + H+ + Octadecenoate (n-C18:1) | cytosol | - | NQ556_RS03700 | -
Lysophospholipase L2 (2-acylglycerophosphoglycerol, n-C18:0) | 2-Acyl-sn-glycero-3-phosphoglycerol (n-C18:0) + H2O → Glycerophosphoglycerol + H+ + Octadecanoate (n-C18:0) | cytosol | - | NQ556_RS03700 | -
Glycerophosphodiester phosphodiesterase (Glycerophosphoglycerol) | Glycerophosphoglycerol + H2O → Glycerol + Glycerol 3-phosphate + H+ | cytosol | 3.1.4.46 | NQ556_RS08065 or WP_081445276.1 | -
Phosphatidylglycerol phosphate phosphatase (periplasm, n-C14:0) | H2O + Phosphatidylglycerophosphate (ditetradecanoyl, n-C14:0) → Phosphatidylglycerol (ditetradecanoyl, n-C14:0) + Phosphate | periplasm | - | - | -
Cardiolipin synthase (periplasmic, n-C14:0) | 2 Phosphatidylglycerol (ditetradecanoyl, n-C14:0) ⇌ Cardiolipin (tetratetradecanoyl, n-C14:0) + Glycerol | periplasm | - | - | -
Cardiolipin hydrolase (periplasm, n-C14:0) | Cardiolipin (tetratetradecanoyl, n-C14:0) + H2O → H+ + 1,2-ditetradecanoyl-sn-glycerol 3-phosphate + Phosphatidylglycerol (ditetradecanoyl, n-C14:0) | periplasm | - | - | -
Phospholipase A1 (phosphatidate, n-C14:0) (periplasm) | H2O + 1,2-ditetradecanoyl-sn-glycerol 3-phosphate → 2-tetradecanoyl-sn-glycerol 3-phosphate + Tetradecanoate (n-C14:0) | periplasm | 3.1.1.32 | - | -
Phospholipase A1 (phosphatidylglycerol, n-C14:0) (periplasm) | H2O + Phosphatidylglycerol (ditetradecanoyl, n-C14:0) → 2-Acyl-sn-glycero-3-phosphoglycerol (n-C14:0) + H+ + Tetradecanoate (n-C14:0) | periplasm | - | - | -
Cardiolipin synthase (periplasmic, n-C18:0) | 2 Phosphatidylglycerol (dioctadecanoyl, n-C18:0) ⇌ Cardiolipin (tetraoctadecanoyl, n-C18:0) + Glycerol | periplasm | - | - | -
Cardiolipin hydrolase (periplasm, n-C18:0) | Cardiolipin (tetraoctadecanoyl, n-C18:0) + H2O → H+ + 1,2-dioctadecanoyl-sn-glycerol 3-phosphate + Phosphatidylglycerol (dioctadecanoyl, n-C18:0) | periplasm | - | - | -
Phospholipase A1 (phosphatidate, n-C18:0) (periplasm) | H2O + 1,2-dioctadecanoyl-sn-glycerol 3-phosphate → 2-octadecanoyl-sn-glycerol 3-phosphate + Octadecanoate (n-C18:0) | periplasm | 3.1.1.32 | - | -
Phospholipase A1 (phosphatidylglycerol, n-C18:0) (periplasm) | H2O + Phosphatidylglycerol (dioctadecanoyl, n-C18:0) → 2-Acyl-sn-glycero-3-phosphoglycerol (n-C18:0) + H+ + Octadecanoate (n-C18:0) | periplasm | - | - | -
Phosphatidylglycerol phosphate phosphatase (periplasm, n-C18:0) | H2O + Phosphatidylglycerophosphate (dioctadecanoyl, n-C18:0) → Phosphatidylglycerol (dioctadecanoyl, n-C18:0) + Phosphate | periplasm | 3.1.3.27 | - | -
Phospholipase A1 (phosphatidate, n-C14:1) (periplasm) | H2O + 1,2-ditetradec-7-enoyl-sn-glycerol 3-phosphate → 2-tetradec-7-enoyl-sn-glycerol 3-phosphate + Tetradecenoate (n-C14:1) | periplasm | 3.1.1.32 | - | -
Phospholipase A1 (phosphatidylethanolamine, n-C12:0) (periplasm) | H2O + Phosphatidylethanolamine (didodecanoyl, n-C12:0) → 2-Acyl-sn-glycero-3-phosphoethanolamine (n-C12:0) + Dodecanoate (n-C12:0) + H+ | periplasm | - | - | -
Phospholipase A1 (phosphatidylethanolamine, n-C14:0) (periplasm) | H2O + Phosphatidylethanolamine (ditetradecanoyl, n-C14:0) → 2-Acyl-sn-glycero-3-phosphoethanolamine (n-C14:0) + H+ + Tetradecanoate (n-C14:0) | periplasm | - | - | -
Phospholipase A1 (phosphatidylethanolamine, n-C16:0) (periplasm) | H2O + Phosphatidylethanolamine (dihexadecanoyl, n-C16:0) → 2-Acyl-sn-glycero-3-phosphoethanolamine (n-C16:0) + H+ + Hexadecanoate (n-C16:0) | periplasm | 3.1.1.32 | - | -
Phospholipase A1 (phosphatidylethanolamine, n-C16:1) (periplasm) | H2O + Phosphatidylethanolamine (dihexadec-9enoyl, n-C16:1) → 2-Acyl-sn-glycero-3-phosphoethanolamine (n-C16:1) + H+ + Hexadecenoate (n-C16:1) | periplasm | - | - | -
Phospholipase A1 (phosphatidylethanolamine, n-C18:0) (periplasm) | H2O + Phosphatidylethanolamine (dioctadecanoyl, n-C18:0) → 2-Acyl-sn-glycero-3-phosphoethanolamine (n-C18:0) + H+ + Octadecanoate (n-C18:0) | periplasm | 3.1.1.32 | - | -
Phospholipase A1 (phosphatidylethanolamine, n-C18:1) (periplasm) | H2O + Phosphatidylethanolamine (dioctadec-11-enoyl, n-C18:1) → 2-Acyl-sn-glycero-3-phosphoethanolamine (n-C18:1) + H+ + Octadecenoate (n-C18:1) | periplasm | - | - | -
Phospholipase A1 (phosphatidylglycerol, n-C14:1) (periplasm) | H2O + Phosphatidylglycerol (ditetradec-7-enoyl, n-C14:1) → 2-Acyl-sn-glycero-3-phosphoglycerol (n-C14:1) + H+ + Tetradecenoate (n-C14:1) | periplasm | - | - | -

Subsystem: Glycerophospholipid metabolism